guanosine deoxyribonucleotides de novo biosynthesis I in an organism or community that the file does not name
Subsystem of bin1 (pavan-kumar-s/community_modelling), a genome-scale metabolic model of an organism or community that the file does not name. It holds 17 reactions and 5 genes.

reaction | equation | compartment | EC | gene rule | PMID
rxn00107_c0: ATP:2'-deoxy-5-hydroxymethylcytidine-5'-diphosphate phosphotransferase | ATP + 2'-Deoxy-5-hydroxymethylcytidine-5'-diphosphate <-> ADP + 2'-Deoxy-5-hydroxymethylcytidine-5'-triphosphate | cytosol | 2.7.4.6 | NODE_17_90455_90033 | -
rxn00117_c0: ATP:UDP phosphotransferase | ATP + UDP <-> ADP + UTP | cytosol | 2.7.4.6 | NODE_17_90455_90033 | -
rxn00237_c0: ATP:GDP phosphotransferase | ATP + GDP <-> ADP + GTP | cytosol | 2.7.4.6 | NODE_17_90455_90033 | -
rxn00238_c0: ATP:nucleoside-diphosphate phosphotransferase | ATP + NDP <-> ADP + NTP | cytosol | 2.7.4.6 | NODE_17_90455_90033 | -
rxn00409_c0: ATP:CDP phosphotransferase | ATP + CDP <-> ADP + CTP | cytosol | 2.7.4.6 | NODE_17_90455_90033 | -
rxn00515_c0: ATP:IDP phosphotransferase | ATP + IDP <-> ADP + ITP | cytosol | 2.7.4.6 | NODE_17_90455_90033 | -
rxn01512_c0: ATP:dTDP phosphotransferase | ATP + dTDP <-> ADP + TTP | cytosol | 2.7.4.6 | NODE_17_90455_90033 | -
rxn02517_c0: ATP:dIDP phosphotransferase | ATP + dIDP <-> ADP + dITP | cytosol | 2.7.4.6 | NODE_17_90455_90033 | -
rxn00839_c0: ATP:dADP phosphotransferase | ATP + dADP <-> ADP + dATP | cytosol | 2.7.4.6 | NODE_17_90455_90033 | -
rxn01353_c0: ATP:dGDP phosphotransferase | ATP + dGDP <-> ADP + dGTP | cytosol | 2.7.4.6 | NODE_17_90455_90033 | -
rxn01673_c0: ATP:dCDP phosphotransferase | ATP + dCDP <-> ADP + dCTP | cytosol | 2.7.4.6 | NODE_17_90455_90033 | -
rxn01678_c0: ATP:dUDP phosphotransferase | ATP + dUDP <-> ADP + dUTP | cytosol | 2.7.4.6 | NODE_17_90455_90033 | -
rxn05231_c0: 2'-Deoxyadenosine 5'-diphosphate:oxidized-thioredoxin 2'-oxidoreductase | ADP + trdrd -> H2O + dADP + trdox | cytosol | 1.17.4.1 | (NODE_1_116859_114577 or NODE_2_76332_78473) and (NODE_1_114473_113346 or NODE_2_78496_79446) | -
rxn06641_c0: 2'-Deoxyribonucleoside diphosphate:oxidized-thioredoxin 2'-oxidoreductase | H2O + trdox + 2'-Deoxyribonucleoside diphosphate <-> trdrd + Ribonucleoside diphosphate | cytosol | 1.17.4.1 | (NODE_1_116859_114577 or NODE_2_76332_78473) and (NODE_1_114473_113346 or NODE_2_78496_79446) | -
rxn05233_c0: 2'-Deoxyguanosine 5'-diphosphate:oxidized-thioredoxin 2'-oxidoreductase | GDP + trdrd -> H2O + dGDP + trdox | cytosol | 1.17.4.1 | (NODE_1_116859_114577 or NODE_2_76332_78473) and (NODE_1_114473_113346 or NODE_2_78496_79446) | -
rxn06075_c0: 2'-Deoxyuridine 5'-diphosphate:oxidized-thioredoxin 2'-oxidoreductase | UDP + trdrd -> H2O + dUDP + trdox | cytosol | 1.17.4.1 | (NODE_1_116859_114577 or NODE_2_76332_78473) and (NODE_1_114473_113346 or NODE_2_78496_79446) | -
rxn06076_c0: 2'-Deoxycytidine diphosphate:oxidized-thioredoxin 2'-oxidoreductase | CDP + trdrd -> H2O + dCDP + trdox | cytosol | 1.17.4.1 | (NODE_1_116859_114577 or NODE_2_76332_78473) and (NODE_1_114473_113346 or NODE_2_78496_79446) | -